Transport in Escherichia coli (genome 562.55805)
Subsystem of BiGGr 562_55805, a genome-scale metabolic model of Escherichia coli (genome 562.55805). It holds 132 reactions and 102 genes.
The model file names no subsystems; reactions are grouped by the subsystem or pathway that their identifiers have in BiGG, VMH, KEGG or MetaCyc, so a group may be only a fragment of its pathway.

reaction | equation | compartment | EC | gene rule | PMID
N-acetylmuramate transport via diffusion (extracellular to periplasm) | N-Acetylmuramate [extracellular space] -> N-Acetylmuramate [periplasm] | several | - | ALJNPMLL_03799 or ALJNPMLL_03049 or ALJNPMLL_02594 or ALJNPMLL_01698 | -
N-acetylmuramate transport via PEP:Pyr PTS (periplasm) | N-Acetylmuramate [periplasm] + phosphonatoenolpyruvate [cytosol] -> N-acetyl-beta-muramate 6-phosphate [cytosol] + pyruvate [cytosol] | several | - | ALJNPMLL_01501 and ALJNPMLL_01502 and ALJNPMLL_01503 and ALJNPMLL_01490 | -
Nitrate reductase (Ubiquinol-8) | nitrate [periplasm] + ubiquinol-8 [cytosol] -> H2O [periplasm] + nitrite [periplasm] + ubiquinone-8 [cytosol] | several | - | ALJNPMLL_01709 and ALJNPMLL_01712 and ALJNPMLL_01710 and ALJNPMLL_01708 and ALJNPMLL_01711 | -
Nitrite Reductase (Menaquinole-8, periplasm) | 2 hydron [periplasm] + 3 menaquinol-8 [cytosol] + nitrite [periplasm] -> 2 H2O [periplasm] + 3 menaquinone-8 [cytosol] + ammonium [periplasm] | several | - | ALJNPMLL_04378 and ALJNPMLL_04377 and ALJNPMLL_04376 and ALJNPMLL_04375 | -
DsbA protein reoxidation reaction (anaerobic) | Periplasmic protein disulfide isomerase I (reduced) [periplasm] + menaquinone-8 [cytosol] -> Periplasmic protein disulfide isomerase I (oxidized) [periplasm] + menaquinol-8 [cytosol] | several | - | ALJNPMLL_02773 and ALJNPMLL_04617 | -
Nitrate reductase (Menaquinol-8) (periplasm) | 2 hydron [cytosol] + menaquinol-8 [cytosol] + nitrate [cytosol] -> H2O [cytosol] + 2 hydron [periplasm] + menaquinone-8 [cytosol] + nitrite [cytosol] | several | - | (ALJNPMLL_02522 and ALJNPMLL_02521 and ALJNPMLL_02523 and ALJNPMLL_02524) or (ALJNPMLL_02723 and ALJNPMLL_02720 and ALJNPMLL_02721 and ALJNPMLL_02722) | -
thymidine transport in via proton symport (periplasm) | hydron [periplasm] + thymidine [periplasm] <-> hydron [cytosol] + thymidine [cytosol] | several | - | ALJNPMLL_01515 | -
adenosine transport in via proton symport (periplasm) | adenosine [periplasm] + hydron [periplasm] <-> adenosine [cytosol] + hydron [cytosol] | several | - | ALJNPMLL_01515 | -
cytidine transport in via proton symport (periplasm) | cytidine [periplasm] + hydron [periplasm] <-> cytidine [cytosol] + hydron [cytosol] | several | - | ALJNPMLL_01515 | -
Nitrate reductase (Ubiquinol-8) (periplasm) | 2 hydron [cytosol] + nitrate [cytosol] + ubiquinol-8 [cytosol] -> H2O [cytosol] + 2 hydron [periplasm] + nitrite [cytosol] + ubiquinone-8 [cytosol] | several | - | (ALJNPMLL_02522 and ALJNPMLL_02521 and ALJNPMLL_02523 and ALJNPMLL_02524) or (ALJNPMLL_02723 and ALJNPMLL_02720 and ALJNPMLL_02721 and ALJNPMLL_02722) | -
Coprogen transport via ton system (extracellular) | Coprogen [extracellular space] + hydron [periplasm] -> Coprogen [periplasm] + hydron [cytosol] | several | - | ALJNPMLL_02837 and ALJNPMLL_02696 and ALJNPMLL_00805 and ALJNPMLL_00804 | -
Coprogen transport via ABC system (periplasm) | ATP(4-) [cytosol] + Coprogen [periplasm] + H2O [cytosol] -> ADP(3-) [cytosol] + Coprogen [cytosol] + hydron [cytosol] + phosphate [cytosol] | several | - | ALJNPMLL_03914 and ALJNPMLL_03912 and ALJNPMLL_03913 | -
Fe-enterobactin transport via ton system (extracellular) | Fe-enterobactin [extracellular space] + hydron [periplasm] -> Fe-enterobactin [periplasm] + hydron [cytosol] | several | - | ALJNPMLL_03451 and ALJNPMLL_02696 and ALJNPMLL_00805 and ALJNPMLL_00804 | -
Fe-enterobactin transport via ABC system (periplasm) | ATP(4-) [cytosol] + Fe-enterobactin [periplasm] + H2O [cytosol] -> ADP(3-) [cytosol] + Fe-enterobactin [cytosol] + hydron [cytosol] + phosphate [cytosol] | several | - | ALJNPMLL_03445 and ALJNPMLL_03442 and ALJNPMLL_03444 and ALJNPMLL_03446 | -
Ferroxamine (minus Fe3) secretion (to extracellular) | Ferroxamine minus Fe(3) [periplasm] + hydron [periplasm] -> Ferroxamine minus Fe(3) [extracellular space] + hydron [cytosol] | several | - | - | -
Fe(III)hydroxamate unloaded secretion (extracellular) | Fe(III)hydoxamate, unloaded [periplasm] + hydron [periplasm] -> Fe(III)hydoxamate, unloaded [extracellular space] + hydron [cytosol] | several | - | - | -
Ferroxamine (minus Fe3) secretion (to periplasm) | Ferroxamine minus Fe(3) [cytosol] + hydron [periplasm] -> Ferroxamine minus Fe(3) [periplasm] + hydron [cytosol] | several | - | - | -
Ferrichrome (minus Fe) secretion (to periplasm) | Ferrichrome minus Fe(III) [cytosol] + hydron [periplasm] -> Ferrichrome minus Fe(III) [periplasm] + hydron [cytosol] | several | - | - | -
Ferrichrome (minus Fe) secretion (to extracellular) | Ferrichrome minus Fe(III) [periplasm] + hydron [periplasm] -> Ferrichrome minus Fe(III) [extracellular space] + hydron [cytosol] | several | - | - | -
Nitrite Reductase (Ubiquinole-8, periplasm) | 2 hydron [periplasm] + nitrite [periplasm] + 3 ubiquinol-8 [cytosol] -> 2 H2O [periplasm] + ammonium [periplasm] + 3 ubiquinone-8 [cytosol] | several | - | ALJNPMLL_04378 and ALJNPMLL_04377 and ALJNPMLL_04376 and ALJNPMLL_04375 | -
GlcNAc-anhMurNAc tripeptide transport in via proton symport (periplasm) | N-Acetyl-D-glucosamine(anhydrous)N-Acetylmuramyl-tripeptide [periplasm] + hydron [periplasm] -> N-Acetyl-D-glucosamine(anhydrous)N-Acetylmuramyl-tripeptide [cytosol] + hydron [cytosol] | several | - | ALJNPMLL_03639 | -
GlcNAc-anhMurNAc tetrapeptide transport in via proton symport (periplasm) | N-Acetyl-D-glucosamine(anhydrous)N-Acetylmuramyl-tetrapeptide [periplasm] + hydron [periplasm] -> N-Acetyl-D-glucosamine(anhydrous)N-Acetylmuramyl-tetrapeptide [cytosol] + hydron [cytosol] | several | - | ALJNPMLL_03639 | -
GlcNAc-anhMurNAc transport in via proton symport (periplasm) | N-Acetyl-D-glucosamine(anhydrous)N-Acetylmuramic acid [periplasm] + hydron [periplasm] -> N-Acetyl-D-glucosamine(anhydrous)N-Acetylmuramic acid [cytosol] + hydron [cytosol] | several | - | ALJNPMLL_03639 | -
Coprogen unloaded secretion | Coprogen unloaded (no Fe(III)) [cytosol] + hydron [periplasm] -> Coprogen unloaded (no Fe(III)) [periplasm] + hydron [cytosol] | several | - | - | -
Coprogen unloaded secretion (extracellular) | Coprogen unloaded (no Fe(III)) [periplasm] + hydron [periplasm] -> Coprogen unloaded (no Fe(III)) [extracellular space] + hydron [cytosol] | several | - | - | -
Ferrichrome transport via ton system (extracellular) | Ferrichrome [extracellular space] + hydron [periplasm] -> Ferrichrome [periplasm] + hydron [cytosol] | several | - | ALJNPMLL_02696 and ALJNPMLL_00805 and ALJNPMLL_00804 and ALJNPMLL_03915 | -
Ferrichrome transport via ABC system (periplasm) | ATP(4-) [cytosol] + Ferrichrome [periplasm] + H2O [cytosol] -> ADP(3-) [cytosol] + Ferrichrome [cytosol] + hydron [cytosol] + phosphate [cytosol] | several | - | ALJNPMLL_03912 and ALJNPMLL_03913 and ALJNPMLL_03914 | -
Aerobactin transport via ton system (extracellular) | Aerobactin [extracellular space] + hydron [periplasm] -> Aerobactin [periplasm] + hydron [cytosol] | several | - | - | -
Aerobactin transport via ABC system (periplasm) | Aerobactin [periplasm] + ATP(4-) [cytosol] + H2O [cytosol] -> ADP(3-) [cytosol] + Aerobactin [cytosol] + hydron [cytosol] + phosphate [cytosol] | several | - | ALJNPMLL_03914 and ALJNPMLL_03912 and ALJNPMLL_03913 | -
Fe(III)hydroxamine transport via ton system (extracellular) | Fe(III)hydroxamate [extracellular space] + hydron [periplasm] -> Fe(III)hydroxamate [periplasm] + hydron [cytosol] | several | - | ALJNPMLL_02696 and ALJNPMLL_00805 and ALJNPMLL_00804 and ALJNPMLL_03915 | -
Ferric-dicitrate transport via ABC system (periplasm) | ATP(4-) [cytosol] + Fe(III)hydroxamate [periplasm] + H2O [cytosol] -> ADP(3-) [cytosol] + Fe(III)hydroxamate [cytosol] + hydron [cytosol] + phosphate [cytosol] | several | - | ALJNPMLL_03914 and ALJNPMLL_03913 and ALJNPMLL_03912 | -
Fe(III)hydroxamate unloaded secretion | Fe(III)hydoxamate, unloaded [cytosol] + hydron [periplasm] -> Fe(III)hydoxamate, unloaded [periplasm] + hydron [cytosol] | several | - | - | -
Ferric 2,3-dihydroxybenzoylserine transport via ton system (extracellular) | Ferric 2,3-dihydroxybenzoylserine [extracellular space] + hydron [periplasm] -> Ferric 2,3-dihydroxybenzoylserine [periplasm] + hydron [cytosol] | several | - | (ALJNPMLL_02696 and ALJNPMLL_00805 and ALJNPMLL_00804 and ALJNPMLL_03214) or (ALJNPMLL_02696 and ALJNPMLL_00805 and ALJNPMLL_00804 and ALJNPMLL_01758) | -
Ferroxamine transport via ton system (extracellular) | Generic ferrioxamine-Fe-III [extracellular space] + hydron [periplasm] -> Generic ferrioxamine-Fe-III [periplasm] + hydron [cytosol] | several | - | ALJNPMLL_03915 and ALJNPMLL_02696 and ALJNPMLL_00805 and ALJNPMLL_00804 | -
Ferroxamine transport via ABC system (periplasm) | ATP(4-) [cytosol] + Generic ferrioxamine-Fe-III [periplasm] + H2O [cytosol] -> ADP(3-) [cytosol] + Generic ferrioxamine-Fe-III [cytosol] + hydron [cytosol] + phosphate [cytosol] | several | - | ALJNPMLL_03913 and ALJNPMLL_03912 and ALJNPMLL_03914 | -
2,3-diaminopropionate transport in via proton symport | 2,3-diaminopropionate [periplasm] + hydron [periplasm] -> 2,3-diaminopropionate [cytosol] + hydron [cytosol] | several | - | - | -
Fusidic acid transport via TolC system | Fusidic acid [periplasm] + hydron [periplasm] -> Fusidic acid [extracellular space] + hydron [cytosol] | several | - | (ALJNPMLL_03610 and ALJNPMLL_00772 and ALJNPMLL_03611) or (ALJNPMLL_03610 and ALJNPMLL_00772 and ALJNPMLL_01456) | -
Fusidic acid transport via diffusion (extracellular to periplasm) | Fusidic acid [extracellular space] <-> Fusidic acid [periplasm] | several | - | ALJNPMLL_01698 or ALJNPMLL_03049 or ALJNPMLL_02594 or ALJNPMLL_03799 | -
Indole transport via proton symport, irreversible (periplasm) | hydron [periplasm] + 3H-indole [periplasm] -> hydron [cytosol] + 3H-indole [cytosol] | several | - | ALJNPMLL_00648 | -
1-O-methyl-Beta-D-glucuronate transport via proton symport (periplasm) | hydron [periplasm] + 1-O-methyl-Beta-D-glucuronate [periplasm] -> hydron [cytosol] + 1-O-methyl-Beta-D-glucuronate [cytosol] | several | - | ALJNPMLL_02315 | -
Ferric-dicitrate transport via ton system (extracellular) | Fe(III)dicitrate [extracellular space] + hydron [periplasm] -> Fe(III)dicitrate [periplasm] + hydron [cytosol] | several | - | GAP | -
Iron transport from ferric-dicitrate via ABC system (periplasm) | ATP(4-) [cytosol] + Fe(III)dicitrate [periplasm] + H2O [cytosol] -> ADP(3-) [cytosol] + 2 citrate(3-) [cytosol] + iron(3+) [cytosol] + hydron [cytosol] + phosphate [cytosol] | several | - | GAP | -
Nitrate reductase (Menaquinol-8) (periplasm) | menaquinol-8 [cytosol] + nitrate [periplasm] -> H2O [periplasm] + menaquinone-8 [cytosol] + nitrite [periplasm] | several | - | ALJNPMLL_01708 and ALJNPMLL_01711 and ALJNPMLL_01712 | -
L-ascorbate transport via PEP:Pyr PTS (periplasm) | L-ascorbic acid [periplasm] + phosphonatoenolpyruvate [cytosol] -> L-ascorbate-6-phosphate [cytosol] + pyruvate [cytosol] | several | - | ALJNPMLL_04256 and ALJNPMLL_04258 and ALJNPMLL_01503 and ALJNPMLL_01502 and ALJNPMLL_04257 | -
Maltotriose transport via diffusion (extracellular to periplasm) irreversible | Maltotriose [extracellular space] -> Maltotriose [periplasm] | several | - | ALJNPMLL_04418 | -
Maltotriose transport via ABC system (periplasm) | ATP(4-) [cytosol] + H2O [cytosol] + Maltotriose [periplasm] -> ADP(3-) [cytosol] + hydron [cytosol] + Maltotriose [cytosol] + phosphate [cytosol] | several | - | ALJNPMLL_04420 and ALJNPMLL_04419 and ALJNPMLL_04421 and ALJNPMLL_04422 | -
MaltotetraoseMaltotriose transport via diffusion (extracellular to periplasm) irreversible | Maltotetraose [extracellular space] -> Maltotetraose [periplasm] | several | - | ALJNPMLL_04418 | -
Maltotetraose transport via ABC system (periplasm) | ATP(4-) [cytosol] + H2O [cytosol] + Maltotetraose [periplasm] -> ADP(3-) [cytosol] + hydron [cytosol] + Maltotetraose [cytosol] + phosphate [cytosol] | several | - | ALJNPMLL_04421 and ALJNPMLL_04422 and ALJNPMLL_04420 and ALJNPMLL_04419 | -
MaltopentaoseMaltotriose transport via diffusion (extracellular to periplasm) irreversible | Maltopentaose [extracellular space] -> Maltopentaose [periplasm] | several | - | ALJNPMLL_04418 | -
Maltopentaose transport via ABC system (periplasm) | ATP(4-) [cytosol] + H2O [cytosol] + Maltopentaose [periplasm] -> ADP(3-) [cytosol] + hydron [cytosol] + Maltopentaose [cytosol] + phosphate [cytosol] | several | - | ALJNPMLL_04419 and ALJNPMLL_04422 and ALJNPMLL_04421 and ALJNPMLL_04420 | -
Thiosulfate transport via diffusion (extracellular to periplasm) | Thiosulfate [extracellular space] <-> Thiosulfate [periplasm] | several | - | ALJNPMLL_03799 or ALJNPMLL_03049 or ALJNPMLL_02594 or ALJNPMLL_01698 | -
Thiosulfate transport via ABC system (periplasm) | ATP(4-) [cytosol] + H2O [cytosol] + Thiosulfate [periplasm] -> ADP(3-) [cytosol] + hydron [cytosol] + phosphate [cytosol] + Thiosulfate [cytosol] | several | - | (ALJNPMLL_01496 and ALJNPMLL_01497 and ALJNPMLL_01495 and ALJNPMLL_04557) or (ALJNPMLL_01497 and ALJNPMLL_01494 and ALJNPMLL_01495 and ALJNPMLL_01496) | -
Lipid (cold) A transport via ABC system (periplasm) | ATP(4-) [cytosol] + H2O [cytosol] + Cold adapted KDO(2)-lipid (A) [cytosol] -> ADP(3-) [cytosol] + hydron [cytosol] + Cold adapted KDO(2)-lipid (A) [periplasm] + phosphate [cytosol] | several | - | ALJNPMLL_03064 | -
Cold lipid A transport via ABC system (periplasm to extracellular) | ATP(4-) [cytosol] + H2O [cytosol] + Cold adapted KDO(2)-lipid (A) [periplasm] -> ADP(3-) [cytosol] + hydron [cytosol] + Cold adapted KDO(2)-lipid (A) [extracellular space] + phosphate [cytosol] | several | - | ALJNPMLL_04187 and ALJNPMLL_04188 and ALJNPMLL_00610 and ALJNPMLL_00608 and ALJNPMLL_00609 and ALJNPMLL_04009 and ALJNPMLL_03394 | -
D-methionine transport via diffusion (extracellular to periplasm) | D-Methionine [extracellular space] <-> D-Methionine [periplasm] | several | - | ALJNPMLL_03799 or ALJNPMLL_03049 or ALJNPMLL_02594 or ALJNPMLL_01698 | -
D-methionine transport via ABC system (periplasm) | ATP(4-) [cytosol] + H2O [cytosol] + D-Methionine [periplasm] -> ADP(3-) [cytosol] + hydron [cytosol] + D-Methionine [cytosol] + phosphate [cytosol] | several | - | ALJNPMLL_03867 and ALJNPMLL_03866 and ALJNPMLL_03868 | -
1,4-alpha-D-glucan transport via diffusion (extracellular to periplasm) irreversible | 1,4-alpha-D-glucan [extracellular space] -> 1,4-alpha-D-glucan [periplasm] | several | - | ALJNPMLL_04418 | -
1,4-alpha-D-glucan transport via ABC system (periplasm) | 1,4-alpha-D-glucan [periplasm] + ATP(4-) [cytosol] + H2O [cytosol] -> 1,4-alpha-D-glucan [cytosol] + ADP(3-) [cytosol] + hydron [cytosol] + phosphate [cytosol] | several | - | ALJNPMLL_04422 and ALJNPMLL_04420 and ALJNPMLL_04419 and ALJNPMLL_04421 | -
LalaDgluMdapDala (pentapeptide) transport via diffusion (extracellular to periplasm) | L-alanine-D-glutamate-meso-2,6-diaminoheptanedioate-D-alanine [extracellular space] <-> L-alanine-D-glutamate-meso-2,6-diaminoheptanedioate-D-alanine [periplasm] | several | - | ALJNPMLL_03799 or ALJNPMLL_03049 or ALJNPMLL_02594 or ALJNPMLL_01698 | -
Tetrapeptide (LalaDgluMdapDala) transport via ABC system (periplasm) | L-alanine-D-glutamate-meso-2,6-diaminoheptanedioate-D-alanine [periplasm] + ATP(4-) [cytosol] + H2O [cytosol] -> L-alanine-D-glutamate-meso-2,6-diaminoheptanedioate-D-alanine [cytosol] + ADP(3-) [cytosol] + hydron [cytosol] + phosphate [cytosol] | several | - | (ALJNPMLL_02705 and ALJNPMLL_02701 and ALJNPMLL_02704 and ALJNPMLL_02703 and ALJNPMLL_02702) or (ALJNPMLL_01735 and ALJNPMLL_01732 and ALJNPMLL_01734 and ALJNPMLL_01733) | -
LalaDgluMdap (tripeptide) transport via diffusion (extracellular to periplasm) | L-alanine-D-glutamate-meso-2,6-diaminoheptanedioate [extracellular space] <-> L-alanine-D-glutamate-meso-2,6-diaminoheptanedioate [periplasm] | several | - | ALJNPMLL_03799 or ALJNPMLL_03049 or ALJNPMLL_02594 or ALJNPMLL_01698 | -
Tripeptide (LalaDgluMdap) transport via ABC system (periplasm) | L-alanine-D-glutamate-meso-2,6-diaminoheptanedioate [periplasm] + ATP(4-) [cytosol] + H2O [cytosol] -> L-alanine-D-glutamate-meso-2,6-diaminoheptanedioate [cytosol] + ADP(3-) [cytosol] + hydron [cytosol] + phosphate [cytosol] | several | - | (ALJNPMLL_02703 and ALJNPMLL_02701 and ALJNPMLL_02704 and ALJNPMLL_02611 and ALJNPMLL_02702) or (ALJNPMLL_01735 and ALJNPMLL_01732 and ALJNPMLL_01734 and ALJNPMLL_01733) or (ALJNPMLL_02703 and ALJNPMLL_02701 and ALJNPMLL_02702 and ALJNPMLL_02704 and ALJNPMLL_02705) | -
GlcNAc-anhMurNAc transport via diffusion (extracellular to periplasm) | N-Acetyl-D-glucosamine(anhydrous)N-Acetylmuramic acid [extracellular space] <-> N-Acetyl-D-glucosamine(anhydrous)N-Acetylmuramic acid [periplasm] | several | - | ALJNPMLL_03799 or ALJNPMLL_03049 or ALJNPMLL_02594 or ALJNPMLL_01698 | -
Transport (cytoplasm to periplasm) | Undecaprenyl phosphate-4-amino-4-deoxy-L-arabinose [cytosol] -> Undecaprenyl phosphate-4-amino-4-deoxy-L-arabinose [periplasm] | several | - | ALJNPMLL_01654 and ALJNPMLL_01655 | -
2-Acyl-sn-glycero-3-phosphoethanolamine (n-C12:0) transporter via facilitated diffusion (periplasm) | 2-Acyl-sn-glycero-3-phosphoethanolamine (n-C12:0) [periplasm] -> 2-Acyl-sn-glycero-3-phosphoethanolamine (n-C12:0) [cytosol] | several | - | ALJNPMLL_01014 | -
2-Acyl-sn-glycero-3-phosphatidate (n-C12:0) transporter via facilitated diffusion (periplasm) | 2-dodecanoyl-sn-glycerol 3-phosphate [periplasm] -> 2-dodecanoyl-sn-glycerol 3-phosphate [cytosol] | several | - | ALJNPMLL_01014 | -
2-Acyl-sn-glycero-3-phosphoglycerol (n-C18:0) transporter via facilitated diffusion (periplasm) | 2-Acyl-sn-glycero-3-phosphoglycerol (n-C18:0) [periplasm] -> 2-Acyl-sn-glycero-3-phosphoglycerol (n-C18:0) [cytosol] | several | - | ALJNPMLL_01014 | -
2-Acyl-sn-glycero-3-phosphoglycerol (n-C14:1) transporter via facilitated diffusion (periplasm) | 2-Acyl-sn-glycero-3-phosphoglycerol (n-C14:1) [periplasm] -> 2-Acyl-sn-glycero-3-phosphoglycerol (n-C14:1) [cytosol] | several | - | ALJNPMLL_01014 | -
2-Acyl-sn-glycero-3-phosphoglycerol (n-C16:1) transporter via facilitated diffusion (periplasm) | 2-Acyl-sn-glycero-3-phosphoglycerol (n-C16:1) [periplasm] -> 2-Acyl-sn-glycero-3-phosphoglycerol (n-C16:1) [cytosol] | several | - | ALJNPMLL_01014 | -
2-Acyl-sn-glycero-3-phosphoglycerol (n-C18:1) transporter via facilitated diffusion (periplasm) | 2-Acyl-sn-glycero-3-phosphoglycerol (n-C18:1) [periplasm] -> 2-Acyl-sn-glycero-3-phosphoglycerol (n-C18:1) [cytosol] | several | - | ALJNPMLL_01014 | -
Phosphatidylglycerol transport via ABC system (n-C16:1, periplasm) | ATP(4-) [cytosol] + H2O [cytosol] + Phosphatidylglycerol (dihexadec-9-enoyl, n-C16:1) [cytosol] -> ADP(3-) [cytosol] + hydron [cytosol] + Phosphatidylglycerol (dihexadec-9-enoyl, n-C16:1) [periplasm] + phosphate [cytosol] | several | - | ALJNPMLL_03064 | -
Phosphatidylglycerophosphate transport via ABC system (n-C12:0, periplasm) | ATP(4-) [cytosol] + H2O [cytosol] + Phosphatidylglycerophosphate (didodecanoyl, n-C12:0) [cytosol] -> ADP(3-) [cytosol] + hydron [cytosol] + Phosphatidylglycerophosphate (didodecanoyl, n-C12:0) [periplasm] + phosphate [cytosol] | several | - | ALJNPMLL_03064 | -
Phosphatidylglycerophosphate transport via ABC system (n-C16:1, periplasm) | ATP(4-) [cytosol] + H2O [cytosol] + Phosphatidylglycerophosphate (dihexadec-9-enoyl, n-C16:1) [cytosol] -> ADP(3-) [cytosol] + hydron [cytosol] + Phosphatidylglycerophosphate (dihexadec-9-enoyl, n-C16:1) [periplasm] + phosphate [cytosol] | several | - | ALJNPMLL_03064 | -
Phosphatidylglycerophosphate transport via ABC system (n-C18:1, periplasm) | ATP(4-) [cytosol] + H2O [cytosol] + Phosphatidylglycerophosphate (dioctadec-11-enoyl, n-C18:1) [cytosol] -> ADP(3-) [cytosol] + hydron [cytosol] + Phosphatidylglycerophosphate (dioctadec-11-enoyl, n-C18:1) [periplasm] + phosphate [cytosol] | several | - | ALJNPMLL_03064 | -
Phosphatidate transport via ABC system (n-C12:0, periplasm) | ATP(4-) [cytosol] + H2O [cytosol] + 1,2-didodecanoyl-sn-glycerol 3-phosphate [cytosol] -> ADP(3-) [cytosol] + hydron [cytosol] + 1,2-didodecanoyl-sn-glycerol 3-phosphate [periplasm] + phosphate [cytosol] | several | - | ALJNPMLL_03064 | -
Phosphatidate transport via ABC system (n-C18:1, periplasm) | ATP(4-) [cytosol] + H2O [cytosol] + 1,2-dioctadec-11-enoyl-sn-glycerol 3-phosphate [cytosol] -> ADP(3-) [cytosol] + hydron [cytosol] + 1,2-dioctadec-11-enoyl-sn-glycerol 3-phosphate [periplasm] + phosphate [cytosol] | several | - | ALJNPMLL_03064 | -
2-Acyl-sn-glycero-3-phosphoglycerol (n-C14:0) transporter via facilitated diffusion (periplasm) | 2-Acyl-sn-glycero-3-phosphoglycerol (n-C14:0) [periplasm] -> 2-Acyl-sn-glycero-3-phosphoglycerol (n-C14:0) [cytosol] | several | - | ALJNPMLL_01014 | -
2-Acyl-sn-glycero-3-phosphoglycerol (n-C16:0) transporter via facilitated diffusion (periplasm) | 2-Acyl-sn-glycero-3-phosphoglycerol (n-C16:0) [periplasm] -> 2-Acyl-sn-glycero-3-phosphoglycerol (n-C16:0) [cytosol] | several | - | ALJNPMLL_01014 | -
Phosphatidylglycerol transport via ABC system (n-C16:0, periplasm) | ATP(4-) [cytosol] + H2O [cytosol] + Phosphatidylglycerol (dihexadecanoyl, n-C16:0) [cytosol] -> ADP(3-) [cytosol] + hydron [cytosol] + Phosphatidylglycerol (dihexadecanoyl, n-C16:0) [periplasm] + phosphate [cytosol] | several | - | ALJNPMLL_03064 | -
Phosphatidylglycerophosphate transport via ABC system (n-C14:0, periplasm) | ATP(4-) [cytosol] + H2O [cytosol] + Phosphatidylglycerophosphate (ditetradecanoyl, n-C14:0) [cytosol] -> ADP(3-) [cytosol] + hydron [cytosol] + Phosphatidylglycerophosphate (ditetradecanoyl, n-C14:0) [periplasm] + phosphate [cytosol] | several | - | ALJNPMLL_03064 | -
Maltohexaose transport via diffusion (extracellular to periplasm) irreversible | Maltohexaose [extracellular space] -> Maltohexaose [periplasm] | several | - | ALJNPMLL_04418 | -
Maltohexaose transport via ABC system (periplasm) | ATP(4-) [cytosol] + H2O [cytosol] + Maltohexaose [periplasm] -> ADP(3-) [cytosol] + hydron [cytosol] + Maltohexaose [cytosol] + phosphate [cytosol] | several | - | ALJNPMLL_04420 and ALJNPMLL_04422 and ALJNPMLL_04421 and ALJNPMLL_04419 | -
2,3-diaminopropionate transport via diffusion | 2,3-diaminopropionate [extracellular space] <-> 2,3-diaminopropionate [periplasm] | several | - | ALJNPMLL_03799 or ALJNPMLL_03049 or ALJNPMLL_02594 or ALJNPMLL_01698 | -
Murein polymerizing transglycosylase | 2 undecaprenyldiphospho-N-acetyl-(N-acetylglucosaminyl)muramoyl-L-alanyl-D-gamma-glutamyl-meso-2,6-diaminopimeloyl-D-alanyl-D-alanine(4-) [cytosol] -> 2 hydron [cytosol] + Two linked disacharide pentapeptide murein units (uncrosslinked, middle of chain) [periplasm] + 2 ditrans,polycis-undecaprenyl diphosphate(3-) [cytosol] | several | - | (ALJNPMLL_02869 and ALJNPMLL_03974 and ALJNPMLL_00601) or (ALJNPMLL_00430 and ALJNPMLL_02869 and ALJNPMLL_03974) or (ALJNPMLL_01397 and ALJNPMLL_02869 and ALJNPMLL_03974) or (ALJNPMLL_03916 and ALJNPMLL_02869 and ALJNPMLL_03974) | -
Murein polymerizing transglycosylase 2 (three linked units) | Two linked disacharide pentapeptide murein units (uncrosslinked, middle of chain) [periplasm] + undecaprenyldiphospho-N-acetyl-(N-acetylglucosaminyl)muramoyl-L-alanyl-D-gamma-glutamyl-meso-2,6-diaminopimeloyl-D-alanyl-D-alanine(4-) [cytosol] -> hydron [cytosol] + Three linked disacharide pentapeptide murein units (uncrosslinked, middle of chain) [periplasm] + ditrans,polycis-undecaprenyl diphosphate(3-) [cytosol] | several | - | (ALJNPMLL_03916 and ALJNPMLL_02869 and ALJNPMLL_03974) or (ALJNPMLL_02869 and ALJNPMLL_03974 and ALJNPMLL_00601) or (ALJNPMLL_00430 and ALJNPMLL_02869 and ALJNPMLL_03974) or (ALJNPMLL_01397 and ALJNPMLL_02869 and ALJNPMLL_03974) | -
glucose transport via diffusion (extracellular to periplasm) | D-glucopyranose [extracellular space] <-> D-glucopyranose [periplasm] | several | - | ALJNPMLL_03799 or ALJNPMLL_03049 or ALJNPMLL_02594 or ALJNPMLL_01698 | -
Core oligosaccharide lipid A transport via ABC system (periplasm) | ATP(4-) [cytosol] + Core oligosaccharide lipid A [cytosol] + H2O [cytosol] -> ADP(3-) [cytosol] + Core oligosaccharide lipid A [periplasm] + hydron [cytosol] + phosphate [cytosol] | several | - | ALJNPMLL_03064 | -
Core oligosaccharide lipid A transport via ABC system (periplasm to extracellular) | ATP(4-) [cytosol] + Core oligosaccharide lipid A [periplasm] + H2O [cytosol] -> ADP(3-) [cytosol] + Core oligosaccharide lipid A [extracellular space] + hydron [cytosol] + phosphate [cytosol] | several | - | ALJNPMLL_03394 and ALJNPMLL_00609 and ALJNPMLL_04187 and ALJNPMLL_00608 and ALJNPMLL_00610 and ALJNPMLL_04009 and ALJNPMLL_04188 | -
Phosphatidylethanolamine transport via ABC system (n-C14:1, periplasm) | ATP(4-) [cytosol] + H2O [cytosol] + Phosphatidylethanolamine (ditetradec-7-enoyl, n-C14:1) [cytosol] -> ADP(3-) [cytosol] + hydron [cytosol] + Phosphatidylethanolamine (ditetradec-7-enoyl, n-C14:1) [periplasm] + phosphate [cytosol] | several | - | ALJNPMLL_03064 | -
Phosphatidylethanolamine transport via ABC system (n-C16:1, periplasm) | ATP(4-) [cytosol] + H2O [cytosol] + Phosphatidylethanolamine (dihexadec-9enoyl, n-C16:1) [cytosol] -> ADP(3-) [cytosol] + hydron [cytosol] + Phosphatidylethanolamine (dihexadec-9enoyl, n-C16:1) [periplasm] + phosphate [cytosol] | several | - | ALJNPMLL_03064 | -
Phosphatidylglycerol transport via ABC system (n-C14:0, periplasm) | ATP(4-) [cytosol] + H2O [cytosol] + Phosphatidylglycerol (ditetradecanoyl, n-C14:0) [cytosol] -> ADP(3-) [cytosol] + hydron [cytosol] + Phosphatidylglycerol (ditetradecanoyl, n-C14:0) [periplasm] + phosphate [cytosol] | several | - | ALJNPMLL_03064 | -
Phosphatidylglycerol transport via ABC system (n-C14:1, periplasm) | ATP(4-) [cytosol] + H2O [cytosol] + Phosphatidylglycerol (ditetradec-7-enoyl, n-C14:1) [cytosol] -> ADP(3-) [cytosol] + hydron [cytosol] + Phosphatidylglycerol (ditetradec-7-enoyl, n-C14:1) [periplasm] + phosphate [cytosol] | several | - | ALJNPMLL_03064 | -
Phosphatidylglycerol transport via ABC system (n-C18:0, periplasm) | ATP(4-) [cytosol] + H2O [cytosol] + Phosphatidylglycerol (dioctadecanoyl, n-C18:0) [cytosol] -> ADP(3-) [cytosol] + hydron [cytosol] + Phosphatidylglycerol (dioctadecanoyl, n-C18:0) [periplasm] + phosphate [cytosol] | several | - | ALJNPMLL_03064 | -
Phosphatidylglycerol transport via ABC system (n-C18:1, periplasm) | ATP(4-) [cytosol] + H2O [cytosol] + Phosphatidylglycerol (dioctadec-11-enoyl, n-C18:1) [cytosol] -> ADP(3-) [cytosol] + hydron [cytosol] + Phosphatidylglycerol (dioctadec-11-enoyl, n-C18:1) [periplasm] + phosphate [cytosol] | several | - | ALJNPMLL_03064 | -
Phosphatidylglycerophosphate transport via ABC system (n-C14:1, periplasm) | ATP(4-) [cytosol] + H2O [cytosol] + Phosphatidylglycerophosphate (ditetradec-7-enoyl, n-C14:1) [cytosol] -> ADP(3-) [cytosol] + hydron [cytosol] + Phosphatidylglycerophosphate (ditetradec-7-enoyl, n-C14:1) [periplasm] + phosphate [cytosol] | several | - | ALJNPMLL_03064 | -
Phosphatidylglycerophosphate transport via ABC system (n-C16:0, periplasm) | ATP(4-) [cytosol] + H2O [cytosol] + Phosphatidylglycerophosphate (dihexadecanoyl, n-C16:0) [cytosol] -> ADP(3-) [cytosol] + hydron [cytosol] + Phosphatidylglycerophosphate (dihexadecanoyl, n-C16:0) [periplasm] + phosphate [cytosol] | several | - | ALJNPMLL_03064 | -
Phosphatidylglycerophosphate transport via ABC system (n-C18:0, periplasm) | ATP(4-) [cytosol] + H2O [cytosol] + Phosphatidylglycerophosphate (dioctadecanoyl, n-C18:0) [cytosol] -> ADP(3-) [cytosol] + hydron [cytosol] + Phosphatidylglycerophosphate (dioctadecanoyl, n-C18:0) [periplasm] + phosphate [cytosol] | several | - | ALJNPMLL_03064 | -
Phosphatidylglycerol transport via ABC system (n-C12:0, periplasm) | ATP(4-) [cytosol] + H2O [cytosol] + Phosphatidylglycerol (didodecanoyl, n-C12:0) [cytosol] -> ADP(3-) [cytosol] + hydron [cytosol] + Phosphatidylglycerol (didodecanoyl, n-C12:0) [periplasm] + phosphate [cytosol] | several | - | ALJNPMLL_03064 | -
Phosphatidylethanolamine transport via ABC system (n-C14:0, periplasm) | ATP(4-) [cytosol] + H2O [cytosol] + Phosphatidylethanolamine (ditetradecanoyl, n-C14:0) [cytosol] -> ADP(3-) [cytosol] + hydron [cytosol] + Phosphatidylethanolamine (ditetradecanoyl, n-C14:0) [periplasm] + phosphate [cytosol] | several | - | ALJNPMLL_03064 | -
2-Acyl-sn-glycero-3-phosphoethanolamine (n-C14:1) transporter via facilitated diffusion (periplasm) | 2-Acyl-sn-glycero-3-phosphoethanolamine (n-C14:1) [periplasm] -> 2-Acyl-sn-glycero-3-phosphoethanolamine (n-C14:1) [cytosol] | several | - | ALJNPMLL_01014 | -
2-Acyl-sn-glycero-3-phosphoethanolamine (n-C16:1) transporter via facilitated diffusion (periplasm) | 2-Acyl-sn-glycero-3-phosphoethanolamine (n-C16:1) [periplasm] -> 2-Acyl-sn-glycero-3-phosphoethanolamine (n-C16:1) [cytosol] | several | - | ALJNPMLL_01014 | -
2-Acyl-sn-glycero-3-phosphatidate (n-C16:1) transporter via facilitated diffusion (periplasm) | 2-hexadec-9-enoyl-sn-glycerol 3-phosphate [periplasm] -> 2-hexadec-9-enoyl-sn-glycerol 3-phosphate [cytosol] | several | - | ALJNPMLL_01014 | -
2-Acyl-sn-glycero-3-phosphatidate (n-C18:1) transporter via facilitated diffusion (periplasm) | 2-octadec-11-enoyl-sn-glycerol 3-phosphate [periplasm] -> 2-octadec-11-enoyl-sn-glycerol 3-phosphate [cytosol] | several | - | ALJNPMLL_01014 | -
2-Acyl-sn-glycero-3-phosphoglycerol (n-C12:0) transporter via facilitated diffusion (periplasm) | 2-Acyl-sn-glycero-3-phosphoglycerol (n-C12:0) [periplasm] -> 2-Acyl-sn-glycero-3-phosphoglycerol (n-C12:0) [cytosol] | several | - | ALJNPMLL_01014 | -
Phosphatidate transport via ABC system (n-C14:1, periplasm) | ATP(4-) [cytosol] + H2O [cytosol] + 1,2-ditetradec-7-enoyl-sn-glycerol 3-phosphate [cytosol] -> ADP(3-) [cytosol] + hydron [cytosol] + 1,2-ditetradec-7-enoyl-sn-glycerol 3-phosphate [periplasm] + phosphate [cytosol] | several | - | ALJNPMLL_03064 | -
Phosphatidate transport via ABC system (n-C16:1, periplasm) | ATP(4-) [cytosol] + H2O [cytosol] + 1,2-dihexadec-9-enoyl-sn-glycerol 3-phosphate [cytosol] -> ADP(3-) [cytosol] + hydron [cytosol] + 1,2-dihexadec-9-enoyl-sn-glycerol 3-phosphate [periplasm] + phosphate [cytosol] | several | - | ALJNPMLL_03064 | -
Phosphatidate transport via ABC system (n-C18:0, periplasm) | ATP(4-) [cytosol] + H2O [cytosol] + 1,2-dioctadecanoyl-sn-glycerol 3-phosphate [cytosol] -> ADP(3-) [cytosol] + hydron [cytosol] + 1,2-dioctadecanoyl-sn-glycerol 3-phosphate [periplasm] + phosphate [cytosol] | several | - | ALJNPMLL_03064 | -
Phosphatidylethanolamine transport via ABC system (n-C12:0, periplasm) | ATP(4-) [cytosol] + H2O [cytosol] + Phosphatidylethanolamine (didodecanoyl, n-C12:0) [cytosol] -> ADP(3-) [cytosol] + hydron [cytosol] + Phosphatidylethanolamine (didodecanoyl, n-C12:0) [periplasm] + phosphate [cytosol] | several | - | ALJNPMLL_03064 | -
DsbA protein reoxidation reaction (aerobic) | Periplasmic protein disulfide isomerase I (reduced) [periplasm] + ubiquinone-8 [cytosol] -> Periplasmic protein disulfide isomerase I (oxidized) [periplasm] + ubiquinol-8 [cytosol] | several | - | ALJNPMLL_02773 and ALJNPMLL_04617 | -
Thiol:disulfide reductase (DsbC) | Protein disulfide isomerase II (oxidized) [periplasm] + Fused thiol:disulfide interchange protein (reduced) [cytosol] -> Protein disulfide isomerase II (reduced) [periplasm] + Fused thiol:disulfide interchange protein (oxidized) [cytosol] | several | - | ALJNPMLL_00940 and ALJNPMLL_04316 | -
2-Acyl-sn-glycero-3-phosphoethanolamine (n-C18:1) transporter via facilitated diffusion (periplasm) | 2-Acyl-sn-glycero-3-phosphoethanolamine (n-C18:1) [periplasm] -> 2-Acyl-sn-glycero-3-phosphoethanolamine (n-C18:1) [cytosol] | several | - | ALJNPMLL_01014 | -
2-Acyl-sn-glycero-3-phosphatidate (n-C14:0) transporter via facilitated diffusion (periplasm) | 2-tetradecanoyl-sn-glycerol 3-phosphate [periplasm] -> 2-tetradecanoyl-sn-glycerol 3-phosphate [cytosol] | several | - | ALJNPMLL_01014 | -
2-Acyl-sn-glycero-3-phosphatidate (n-C16:0) transporter via facilitated diffusion (periplasm) | 2-hexadecanoyl-sn-glycerol 3-phosphate [periplasm] -> 2-hexadecanoyl-sn-glycerol 3-phosphate [cytosol] | several | - | ALJNPMLL_01014 | -
2-Acyl-sn-glycero-3-phosphatidate (n-C18:0) transporter via facilitated diffusion (periplasm) | 2-octadecanoyl-sn-glycerol 3-phosphate [periplasm] -> 2-octadecanoyl-sn-glycerol 3-phosphate [cytosol] | several | - | ALJNPMLL_01014 | -
2-Acyl-sn-glycero-3-phosphatidate (n-C14:1) transporter via facilitated diffusion (periplasm) | 2-tetradec-7-enoyl-sn-glycerol 3-phosphate [periplasm] -> 2-tetradec-7-enoyl-sn-glycerol 3-phosphate [cytosol] | several | - | ALJNPMLL_01014 | -
Phosphatidylethanolamine transport via ABC system (n-C18:1, periplasm) | ATP(4-) [cytosol] + H2O [cytosol] + Phosphatidylethanolamine (dioctadec-11-enoyl, n-C18:1) [cytosol] -> ADP(3-) [cytosol] + hydron [cytosol] + Phosphatidylethanolamine (dioctadec-11-enoyl, n-C18:1) [periplasm] + phosphate [cytosol] | several | - | ALJNPMLL_03064 | -
Thiol:disulfide reductase (DsbG) | Fused thiol:disulfide interchange protein (reduced) [cytosol] + Periplasmic disulfide isomerase/thiol-disulphide oxidase (oxidized) [periplasm] -> Fused thiol:disulfide interchange protein (oxidized) [cytosol] + Periplasmic disulfide isomerase/thiol-disulphide oxidase (reduced) [periplasm] | several | - | ALJNPMLL_03428 and ALJNPMLL_04316 | -
Arabinose modified core oligosaccharide lipid A transport via ABC system (periplasm to extracellular) | 4-Amino-4-deoxy-L-arabinose modified core oligosaccharide lipid A [periplasm] + ATP(4-) [cytosol] + H2O [cytosol] -> 4-Amino-4-deoxy-L-arabinose modified core oligosaccharide lipid A [extracellular space] + ADP(3-) [cytosol] + hydron [cytosol] + phosphate [cytosol] | several | - | ALJNPMLL_04187 and ALJNPMLL_04188 and ALJNPMLL_00610 and ALJNPMLL_00608 and ALJNPMLL_00609 and ALJNPMLL_04009 and ALJNPMLL_03394 | -
Enterobacterial common antigen (x4) core oligosaccharide lipid A transport via ABC system (periplasm to extracellular) | ATP(4-) [cytosol] + (enterobacterial common antigen)x4 core oligosaccharide lipid A [periplasm] + H2O [cytosol] -> ADP(3-) [cytosol] + (enterobacterial common antigen)x4 core oligosaccharide lipid A [extracellular space] + hydron [cytosol] + phosphate [cytosol] | several | - | ALJNPMLL_04187 and ALJNPMLL_04188 and ALJNPMLL_00610 and ALJNPMLL_00608 and ALJNPMLL_00609 and ALJNPMLL_04009 and ALJNPMLL_03394 | -
Core oligosaccharide lipid A diphosphate transport via ABC system (periplasm to extracellular) | ATP(4-) [cytosol] + Core oligosaccharide lipid A diphosphate [periplasm] + H2O [cytosol] -> ADP(3-) [cytosol] + Core oligosaccharide lipid A diphosphate [extracellular space] + hydron [cytosol] + phosphate [cytosol] | several | - | ALJNPMLL_04187 and ALJNPMLL_04188 and ALJNPMLL_00610 and ALJNPMLL_00608 and ALJNPMLL_00609 and ALJNPMLL_04009 and ALJNPMLL_03394 | -
23dhbsz3 Fe III transport via ABC system periplasm | ATP(4-) [cytosol] + 2-3-dihydroxybenzoylserine trimer-Fe-III [periplasm] + H2O [cytosol] -> ADP(3-) [cytosol] + 2-3-dihydroxybenzoylserine trimer-Fe-III [cytosol] + hydron [cytosol] + phosphate [cytosol] | several | - | ALJNPMLL_03446 and ALJNPMLL_03445 and ALJNPMLL_03444 and ALJNPMLL_03442 | -
FAD transporter, periplasm | FAD [cytosol] -> FAD [periplasm] | several | - | ALJNPMLL_01954 | -
Transport of poly-?-1,6-N-acetyl-D-glucosamine (poly-?-1,6-N-acetyl-D-glucosamine synthase) | Poly-?-1,6-N-acetyl-D-glucosamine [cytosol] -> Poly-?-1,6-N-acetyl-D-glucosamine [periplasm] | several | - | ALJNPMLL_02910 and ALJNPMLL_02909 | -
FAD transport, outer membrane | FAD [periplasm] <-> FAD [extracellular space] | several | - | ALJNPMLL_03799 or ALJNPMLL_01698 or ALJNPMLL_02594 or ALJNPMLL_03049 | -
1-O-methyl-Beta-D-glucuronate via diffusion (extracellular) | 1-O-methyl-Beta-D-glucuronate [extracellular space] <-> 1-O-methyl-Beta-D-glucuronate [periplasm] | several | - | ALJNPMLL_02594 or ALJNPMLL_03799 or ALJNPMLL_01698 or ALJNPMLL_03049 | -
FMN transporter, periplasm | FMN [cytosol] -> FMN [periplasm] | several | - | ALJNPMLL_01954 | -
FMN transport, outer membrane | FMN [periplasm] <-> FMN [extracellular space] | several | - | ALJNPMLL_03049 or ALJNPMLL_03799 or ALJNPMLL_01698 or ALJNPMLL_02594 | -
manganese transport in via permease (no H+) | manganese(2+) [cytosol] -> manganese(2+) [periplasm] | several | - | ALJNPMLL_02115 | -
O16 antigen (x4) core oligosaccharide lipid A transport via ABC system (periplasm to extracellular) | ATP(4-) [cytosol] + H2O [cytosol] + (O16 antigen)x4 core oligosaccharide lipid A [periplasm] -> ADP(3-) [cytosol] + hydron [cytosol] + (O16 antigen)x4 core oligosaccharide lipid A [extracellular space] + phosphate [cytosol] | several | - | ALJNPMLL_04187 and ALJNPMLL_04188 and ALJNPMLL_00610 and ALJNPMLL_00608 and ALJNPMLL_00609 and ALJNPMLL_04009 and ALJNPMLL_03394 | -
Phosphoethanolamine lipid A transport via ABC system (periplasm to extracellular) | ATP(4-) [cytosol] + Phosphoethanolamine KDO(2)-lipid (A) [periplasm] + H2O [cytosol] -> ADP(3-) [cytosol] + Phosphoethanolamine KDO(2)-lipid (A) [extracellular space] + hydron [cytosol] + phosphate [cytosol] | several | - | ALJNPMLL_04187 and ALJNPMLL_04188 and ALJNPMLL_00610 and ALJNPMLL_00608 and ALJNPMLL_00609 and ALJNPMLL_04009 and ALJNPMLL_03394 | -
O16 antigen (flippase, cytoplasm to periplasm) | O16 antigen undecaprenyl diphosphate [cytosol] -> O16 antigen undecaprenyl diphosphate [periplasm] | several | - | GAP | -
Phosphoethanolamine lipid IVa transport via vector periplasm to extracellular | 1' Phosphoethanolamin lipidIVa [periplasm] -> Periplasmic lipid A binding protein [periplasm] + 1' Phosphoethanolamin lipidIVa [extracellular space] | several | - | ALJNPMLL_02579 | -